One subsystem of AGORA2 Bacillus thuringiensis serovar pulsiensis BGSC 4CC1, a genome-scale metabolic model of Bacillus thuringiensis serovar pulsiensis BGSC 4CC1, version 2.01: 198 reactions and 235 genes (part 1 of 2).

- 1,2-Diacyl-sn-glycerol (dioctadecanoyl, n-C18:0) [extracellular space] -> 1,2-Diacyl-sn-glycerol (dioctadecanoyl, n-C18:0) [cytosol]. 1,2 diacylglycerol transport (extracellular to cytoplasm, n-C18:0), no gene assigned.
- 2-Hydroxyphenylacetate [extracellular space] + H+ [extracellular space] <-> 2-Hydroxyphenylacetate [cytosol] + H+ [cytosol]. 2-Hydroxyphenylacetate transport in via proton symport reversible, no gene assigned.
- 3-Hydroxyphenylacetate [extracellular space] + H+ [extracellular space] <-> 3-Hydroxyphenylacetate [cytosol] + H+ [cytosol]. 3-Hydroxyphenylacetate transport in via proton symport reversible, no gene assigned.
- (3,4-dihydroxyphenyl)acetate [extracellular space] + H+ [extracellular space] <-> (3,4-dihydroxyphenyl)acetate [cytosol] + H+ [cytosol]. (3,4-dihydroxyphenyl)acetate transport in via proton symport reversible, no gene assigned.
- 5-Aminosalicylic Acid (Mesalamine) [extracellular space] <-> 5-Aminosalicylic Acid (Mesalamine) [cytosol]. 5-aminosalicylic acid permease, no gene assigned.
- 5-Fluorouracil [extracellular space] <-> 5-Fluorouracil [cytosol]. 5-Fluorouracil transport via Faciliated Diffusion, encoded by 527028.3.5765.peg.
- 4-Aminobutanoate [extracellular space] + H+ [extracellular space] <-> 4-Aminobutanoate [cytosol] + H+ [cytosol]. Transport of 4-Aminobutyrate  via Proton Symport, Reversible, encoded by BTHUR0012_RS18360.
- N-Acetyl-5-Aminosalicylic Acid [cytosol] <-> N-Acetyl-5-Aminosalicylic Acid [extracellular space]. N-Acetyl-5-Aminosalicylic Acid permease, no gene assigned.
- Acetoacetate [extracellular space] + H+ [extracellular space] <-> Acetoacetate [cytosol] + H+ [cytosol]. Acetoacetate Transport via Proton Symport, encoded by BTHUR0012_RS16040.
- Acetaldehyde [extracellular space] <-> Acetaldehyde [cytosol]. Acetaldehyde Reversible Transport, no gene assigned.
- N-acetyl-D-glucosamine [extracellular space] + H+ [extracellular space] -> N-acetyl-D-glucosamine [cytosol] + H+ [cytosol]. N-acetylglucosamine transport via proton symport irreversible, no gene assigned.
- N-acetyl-D-glucosamine [extracellular space] + Phosphoenolpyruvate [cytosol] -> N-acetyl-D-glucosamine 6-phosphate(2-) [cytosol] + Pyruvate [cytosol]. N-Acetyl-D-glucosamine transport via PEP:Pyr PTS (EC 2.7.1.69), encoded by BTHUR0012_RS02345 and BTHUR0012_RS02345 and unknown gene and BTHUR0012_RS20365.
- N-Acetylisoniazid [cytosol] <-> N-Acetylisoniazid [extracellular space]. N-Acetylisoniazid permease, no gene assigned.
- (R)-Acetoin [extracellular space] <-> (R)-Acetoin [cytosol]. R acetoin diffusion, no gene assigned.
- Acetate [extracellular space] <-> Acetate [cytosol]. acetate transporter, no gene assigned.
- Adenosine [extracellular space] + H+ [extracellular space] <-> Adenosine [cytosol] + H+ [cytosol]. Adenosine Transport Cnt3, encoded by BTHUR0012_RS25960.
- Adenosylcobalamin [extracellular space] + ATP [cytosol] + H2O [cytosol] -> Adenosylcobalamin [cytosol] + ADP [cytosol] + H+ [cytosol] + phosphate [cytosol]. Adenosylcobalamin transport via ABC system, encoded by 527028.3.5016_54.peg or 527028.3.5704_56.peg or 527028.3.5705_54.peg.
- 2-Oxoglutarate [extracellular space] + H+ [extracellular space] <-> 2-Oxoglutarate [cytosol] + H+ [cytosol]. 2-oxoglutarate reversible transport via symport, encoded by BTHUR0012_RS11970.
- L-alanyl-L-aspartate [extracellular space] + ATP [cytosol] + H2O [cytosol] -> ADP [cytosol] + L-alanyl-L-aspartate [cytosol] + H+ [cytosol] + phosphate [cytosol]. L-alanyl-L-aspartate transport via ABC system, encoded by (BTHUR0012_RS21980 or BTHUR0012_RS05820 or BTHUR0012_RS04495 or BTHUR0012_RS01175) or (BTHUR0012_RS21995 or BTHUR0012_RS04375 or BTHUR0012_RS04485 or BTHUR0012_RS11425 or BTHUR0012_RS05810 or BTHUR0012_RS10880 or BTHUR0012_RS00925) or (BTHUR0012_RS03225 or BTHUR0012_RS21985 or BTHUR0012_RS05815 or BTHUR0012_RS01170 or BTHUR0012_RS04490) or (BTHUR0012_RS04475 or BTHUR0012_RS09015 or BTHUR0012_RS00970 or BTHUR0012_RS05830 or BTHUR0012_RS00975 or BTHUR0012_RS03205 or BTHUR0012_RS04195 or BTHUR0012_RS09770 or BTHUR0012_RS00940 or BTHUR0012_RS14080 or BTHUR0012_RS17630 or BTHUR0012_RS14225 or BTHUR0012_RS30445 or BTHUR0012_RS17640 or BTHUR0012_RS22000 or BTHUR0012_RS17635 or BTHUR0012_RS01150 or BTHUR0012_RS05800).
- L-alanyl-L-glutamine [extracellular space] + ATP [cytosol] + H2O [cytosol] -> ADP [cytosol] + L-alanyl-L-glutamine [cytosol] + H+ [cytosol] + phosphate [cytosol]. L-alanyl-L-glutamine transport via ABC system, encoded by (BTHUR0012_RS05820 or BTHUR0012_RS04495 or BTHUR0012_RS21980 or BTHUR0012_RS01175) or (BTHUR0012_RS04485 or BTHUR0012_RS11425 or BTHUR0012_RS05810 or BTHUR0012_RS00925 or BTHUR0012_RS10880 or BTHUR0012_RS21995 or BTHUR0012_RS04375) or (BTHUR0012_RS01170 or BTHUR0012_RS04490 or BTHUR0012_RS21985 or BTHUR0012_RS05815 or BTHUR0012_RS03225) or (BTHUR0012_RS17630 or BTHUR0012_RS14225 or BTHUR0012_RS14080 or BTHUR0012_RS17635 or BTHUR0012_RS22000 or BTHUR0012_RS01150 or BTHUR0012_RS05800 or BTHUR0012_RS30445 or BTHUR0012_RS17640 or BTHUR0012_RS04195 or BTHUR0012_RS09770 or BTHUR0012_RS00940 or BTHUR0012_RS00975 or BTHUR0012_RS05830 or BTHUR0012_RS03205 or BTHUR0012_RS04475 or BTHUR0012_RS00970 or BTHUR0012_RS09015).
- L-alanyl-L-glutamate [extracellular space] + ATP [cytosol] + H2O [cytosol] -> ADP [cytosol] + L-alanyl-L-glutamate [cytosol] + H+ [cytosol] + phosphate [cytosol]. L-alanyl-L-glutamate transport via ABC system, encoded by (BTHUR0012_RS21980 or BTHUR0012_RS04495 or BTHUR0012_RS05820 or BTHUR0012_RS01175) or (BTHUR0012_RS11425 or BTHUR0012_RS04485 or BTHUR0012_RS10880 or BTHUR0012_RS00925 or BTHUR0012_RS05810 or BTHUR0012_RS04375 or BTHUR0012_RS21995) or (BTHUR0012_RS21985 or BTHUR0012_RS05815 or BTHUR0012_RS03225 or BTHUR0012_RS01170 or BTHUR0012_RS04490) or (BTHUR0012_RS17640 or BTHUR0012_RS30445 or BTHUR0012_RS05800 or BTHUR0012_RS17635 or BTHUR0012_RS22000 or BTHUR0012_RS01150 or BTHUR0012_RS14080 or BTHUR0012_RS14225 or BTHUR0012_RS17630 or BTHUR0012_RS00940 or BTHUR0012_RS09770 or BTHUR0012_RS04195 or BTHUR0012_RS03205 or BTHUR0012_RS05830 or BTHUR0012_RS00975 or BTHUR0012_RS09015 or BTHUR0012_RS00970 or BTHUR0012_RS04475).
- L-alanylglycine [extracellular space] + ATP [cytosol] + H2O [cytosol] -> ADP [cytosol] + L-alanylglycine [cytosol] + H+ [cytosol] + phosphate [cytosol]. L-alanylglycine transport via ABC system, encoded by (BTHUR0012_RS05820 or BTHUR0012_RS04495 or BTHUR0012_RS21980 or BTHUR0012_RS01175) or (BTHUR0012_RS05810 or BTHUR0012_RS00925 or BTHUR0012_RS10880 or BTHUR0012_RS04485 or BTHUR0012_RS11425 or BTHUR0012_RS21995 or BTHUR0012_RS04375) or (BTHUR0012_RS05815 or BTHUR0012_RS21985 or BTHUR0012_RS03225 or BTHUR0012_RS04490 or BTHUR0012_RS01170) or (BTHUR0012_RS00940 or BTHUR0012_RS04195 or BTHUR0012_RS09770 or BTHUR0012_RS01150 or BTHUR0012_RS22000 or BTHUR0012_RS17635 or BTHUR0012_RS05800 or BTHUR0012_RS30445 or BTHUR0012_RS17640 or BTHUR0012_RS17630 or BTHUR0012_RS14225 or BTHUR0012_RS14080 or BTHUR0012_RS00970 or BTHUR0012_RS09015 or BTHUR0012_RS04475 or BTHUR0012_RS05830 or BTHUR0012_RS00975 or BTHUR0012_RS03205).
- L-alanyl-L-histidine [extracellular space] + ATP [cytosol] + H2O [cytosol] -> ADP [cytosol] + L-alanyl-L-histidine [cytosol] + H+ [cytosol] + phosphate [cytosol]. L-alanyl-L-histidine transport via ABC system, encoded by (BTHUR0012_RS01175 or BTHUR0012_RS04495 or BTHUR0012_RS05820 or BTHUR0012_RS21980) or (BTHUR0012_RS05810 or BTHUR0012_RS10880 or BTHUR0012_RS00925 or BTHUR0012_RS04485 or BTHUR0012_RS11425 or BTHUR0012_RS21995 or BTHUR0012_RS04375) or (BTHUR0012_RS03225 or BTHUR0012_RS21985 or BTHUR0012_RS05815 or BTHUR0012_RS04490 or BTHUR0012_RS01170) or (BTHUR0012_RS14080 or BTHUR0012_RS14225 or BTHUR0012_RS17630 or BTHUR0012_RS17640 or BTHUR0012_RS30445 or BTHUR0012_RS05800 or BTHUR0012_RS22000 or BTHUR0012_RS17635 or BTHUR0012_RS01150 or BTHUR0012_RS09770 or BTHUR0012_RS04195 or BTHUR0012_RS00940 or BTHUR0012_RS03205 or BTHUR0012_RS05830 or BTHUR0012_RS00975 or BTHUR0012_RS04475 or BTHUR0012_RS09015 or BTHUR0012_RS00970).
- L-alanyl-L-leucine [extracellular space] + ATP [cytosol] + H2O [cytosol] -> ADP [cytosol] + L-alanyl-L-leucine [cytosol] + H+ [cytosol] + phosphate [cytosol]. L-alanyl-L-leucine transport via ABC system, encoded by (BTHUR0012_RS01175 or BTHUR0012_RS04495 or BTHUR0012_RS05820 or BTHUR0012_RS21980) or (BTHUR0012_RS21995 or BTHUR0012_RS04375 or BTHUR0012_RS05810 or BTHUR0012_RS00925 or BTHUR0012_RS10880 or BTHUR0012_RS04485 or BTHUR0012_RS11425) or (BTHUR0012_RS01170 or BTHUR0012_RS04490 or BTHUR0012_RS05815 or BTHUR0012_RS21985 or BTHUR0012_RS03225) or (BTHUR0012_RS04475 or BTHUR0012_RS00970 or BTHUR0012_RS09015 or BTHUR0012_RS03205 or BTHUR0012_RS00975 or BTHUR0012_RS05830 or BTHUR0012_RS09770 or BTHUR0012_RS04195 or BTHUR0012_RS00940 or BTHUR0012_RS14225 or BTHUR0012_RS17630 or BTHUR0012_RS14080 or BTHUR0012_RS05800 or BTHUR0012_RS01150 or BTHUR0012_RS22000 or BTHUR0012_RS17635 or BTHUR0012_RS17640 or BTHUR0012_RS30445).
- L-alanyl-L-threonine [extracellular space] + ATP [cytosol] + H2O [cytosol] -> ADP [cytosol] + L-alanyl-L-threonine [cytosol] + H+ [cytosol] + phosphate [cytosol]. L-alanyl-L-threonine transport via ABC system, encoded by (BTHUR0012_RS21980 or BTHUR0012_RS05820 or BTHUR0012_RS04495 or BTHUR0012_RS01175) or (BTHUR0012_RS11425 or BTHUR0012_RS04485 or BTHUR0012_RS10880 or BTHUR0012_RS00925 or BTHUR0012_RS05810 or BTHUR0012_RS04375 or BTHUR0012_RS21995) or (BTHUR0012_RS05815 or BTHUR0012_RS21985 or BTHUR0012_RS03225 or BTHUR0012_RS04490 or BTHUR0012_RS01170) or (BTHUR0012_RS04195 or BTHUR0012_RS09770 or BTHUR0012_RS00940 or BTHUR0012_RS14080 or BTHUR0012_RS17630 or BTHUR0012_RS14225 or BTHUR0012_RS30445 or BTHUR0012_RS17640 or BTHUR0012_RS22000 or BTHUR0012_RS17635 or BTHUR0012_RS01150 or BTHUR0012_RS05800 or BTHUR0012_RS04475 or BTHUR0012_RS09015 or BTHUR0012_RS00970 or BTHUR0012_RS05830 or BTHUR0012_RS00975 or BTHUR0012_RS03205).
- L-alanine [extracellular space] + Sodium [extracellular space] <-> L-alanine [cytosol] + Sodium [cytosol]. Alanine-Sodium symporter, encoded by BTHUR0012_RS13670 or BTHUR0012_RS03115 or BTHUR0012_RS25200 or BTHUR0012_RS25255 or BTHUR0012_RS25205.
- Arbutin [extracellular space] + Phosphoenolpyruvate [cytosol] -> Arbutin 6-phosphate [cytosol] + Pyruvate [cytosol]. arbutin transport via PEP:Pyr PTS, encoded by unknown genes and BTHUR0012_RS20365.
- L-arabinose [extracellular space] + ATP [cytosol] + H2O [cytosol] -> ADP [cytosol] + L-arabinose [cytosol] + H+ [cytosol] + phosphate [cytosol]. L-arabinose transport via ABC system (EC 3.6.3.17), encoded by BTHUR0012_RS08730.
- L-arginine [extracellular space] + ATP [cytosol] + H2O [cytosol] -> ADP [cytosol] + L-arginine [cytosol] + H+ [cytosol] + phosphate [cytosol]. L-arginine transport via ABC system (EC 3.6.3.21), encoded by 527028.3.5326_29.peg or 527028.3.5327_28.peg or 527028.3.5328.peg.
- L-arginine [extracellular space] + Ornithine [cytosol] <-> L-arginine [cytosol] + Ornithine [extracellular space]. Y+Lat2 Utilized Transport, encoded by 527028.3.3393.peg or 527028.3.706.peg.
- L-arginine [extracellular space] + H+ [extracellular space] -> L-arginine [cytosol] + H+ [cytosol]. L arginine transport in via proton symport, encoded by BTHUR0012_RS03140 or BTHUR0012_RS14710 or BTHUR0012_RS03440 or BTHUR0012_RS02305.
- Arsenobetaine [extracellular space] + ATP [cytosol] + H2O [cytosol] -> ADP [cytosol] + Arsenobetaine [cytosol] + H+ [cytosol] + phosphate [cytosol]. arsenobetaine transport in via ABC system, encoded by (BTHUR0012_RS10940 or BTHUR0012_RS13050) and (BTHUR0012_RS13045 or BTHUR0012_RS10935) and (BTHUR0012_RS10940 or BTHUR0012_RS13040).
- Arsenobetaine [extracellular space] + H+ [extracellular space] <-> Arsenobetaine [cytosol] + H+ [cytosol]. arsenobetaine transport in via proton symport, encoded by BTHUR0012_RS02700 or BTHUR0012_RS25940.
- arsenite [extracellular space] <-> arsenite [cytosol]. arsenite transport via diffusion, encoded by BTHUR0012_RS24310 or BTHUR0012_RS26020 or BTHUR0012_RS16915.
- arsenate [extracellular space] <-> arsenate [cytosol]. Arsenate transport via permease, encoded by BTHUR0012_RS26020 or BTHUR0012_RS16915 or BTHUR0012_RS24310.
- L-aspartate [extracellular space] + H+ [extracellular space] <-> L-aspartate [cytosol] + H+ [cytosol]. L-aspartate reversible transport via proton symport, encoded by BTHUR0012_RS07055 or BTHUR0012_RS08615.
- (R)-3-hydroxybutyrate [extracellular space] <-> (R)-3-hydroxybutyrate [cytosol]. Transport of (R)-3-hydroxybutanoate [extraorganism-cytosol](passive), encoded by BTHUR0012_RS10650.
- ATP [cytosol] + Biotin [extracellular space] + H2O [cytosol] -> ADP [cytosol] + Biotin [cytosol] + H+ [cytosol] + phosphate [cytosol]. Biotin transport via ABC system, encoded by 527028.3.4832_16.peg.
- ATP [cytosol] + butanesulfonate [extracellular space] + H2O [cytosol] -> ADP [cytosol] + butanesulfonate [cytosol] + H+ [cytosol] + phosphate [cytosol]. butanesulfonate transport via ABC system, encoded by BTHUR0012_RS13905 and BTHUR0012_RS13895 and BTHUR0012_RS13900.
- Butyrate [extracellular space] + H+ [extracellular space] <-> Butyrate [cytosol] + H+ [cytosol]. Butyrate Transport via Proton Symport, Reversible, encoded by BTHUR0012_RS16040.
- Benzamide [extracellular space] + H+ [extracellular space] <-> Benzamide [cytosol] + H+ [cytosol]. Benzamide transport via proton symport, no gene assigned.
- benzoate [cytosol] -> benzoate [extracellular space]. beta-glucuronidase reaction product export Benzoate, no gene assigned.
- calcium(2+) [extracellular space] + H+ [cytosol] -> calcium(2+) [cytosol] + H+ [extracellular space]. Calcium transport via proton antiport, irreversible, encoded by BTHUR0012_RS02245.
- ATP [cytosol] + Cadmium [cytosol] + H2O [cytosol] -> ADP [cytosol] + Cadmium [extracellular space] + H+ [cytosol] + phosphate [cytosol]. cadmium transport out via ABC system (EC 3.6.3.3, 3.6.3.46), encoded by BTHUR0012_RS18330 or BTHUR0012_RS02200.
- Cadmium [cytosol] + H+ [extracellular space] + potassium [extracellular space] <-> Cadmium [extracellular space] + H+ [cytosol] + potassium [cytosol]. cadmium transport out via antiport, reversible, encoded by BTHUR0012_RS08435.
- potassium [extracellular space] <-> potassium [cytosol]. potassium transport via uniport reversible (facilitated diffusion), no gene assigned.
- H+ [extracellular space] + potassium [cytosol] -> H+ [cytosol] + potassium [extracellular space]. potassium proton antiporter irreversible, encoded by BTHUR0012_RS06430 or BTHUR0012_RS18700.
- ATP [cytosol] + H2O [cytosol] + potassium [extracellular space] -> ADP [cytosol] + H+ [extracellular space] + potassium [cytosol] + phosphate [cytosol]. H+/K+ Gastric/Non-Gastric P-ATPase And ABC ATPase (EC 3.6.3.10, 3.6.3.12), encoded by BTHUR0012_RS03785 or BTHUR0012_RS03790 or BTHUR0012_RS03780.
- H+ [extracellular space] + potassium [extracellular space] + Zinc [cytosol] <-> H+ [cytosol] + potassium [cytosol] + Zinc [extracellular space]. Zinc transport out via antiport, encoded by BTHUR0012_RS08435.
- ATP [cytosol] + H2O [cytosol] + Zinc [extracellular space] -> ADP [cytosol] + H+ [cytosol] + phosphate [cytosol] + Zinc [cytosol]. zinc transport via ABC system (EC 3.6.3.5), encoded by BTHUR0012_RS21050 and (BTHUR0012_RS09740 or BTHUR0012_RS33010) and BTHUR0012_RS21055.
- cellobiose [extracellular space] + Phosphoenolpyruvate [cytosol] -> 6-Phospho-beta-D-glucosyl-(1,4)-D-glucose [cytosol] + Pyruvate [cytosol]. cellobiose transport via PEPPyr PTS, encoded by ((BTHUR0012_RS03550 or BTHUR0012_RS25725 or BTHUR0012_RS25700) and (BTHUR0012_RS25720 or BTHUR0012_RS03540 or BTHUR0012_RS25695)) or (BTHUR0012_RS25690 or BTHUR0012_RS25715 or BTHUR0012_RS03545).
- ATP [cytosol] + L-cysteinylglycine [extracellular space] + H2O [cytosol] -> ADP [cytosol] + L-cysteinylglycine [cytosol] + H+ [cytosol] + phosphate [cytosol]. L-cysteinylglycine transport via ABC system, encoded by (BTHUR0012_RS21980 or BTHUR0012_RS05820 or BTHUR0012_RS04495 or BTHUR0012_RS01175) or (BTHUR0012_RS21995 or BTHUR0012_RS04375 or BTHUR0012_RS05810 or BTHUR0012_RS00925 or BTHUR0012_RS10880 or BTHUR0012_RS04485 or BTHUR0012_RS11425) or (BTHUR0012_RS01170 or BTHUR0012_RS04490 or BTHUR0012_RS21985 or BTHUR0012_RS03225 or BTHUR0012_RS05815) or (BTHUR0012_RS00940 or BTHUR0012_RS09770 or BTHUR0012_RS04195 or BTHUR0012_RS17640 or BTHUR0012_RS30445 or BTHUR0012_RS05800 or BTHUR0012_RS17635 or BTHUR0012_RS22000 or BTHUR0012_RS01150 or BTHUR0012_RS14080 or BTHUR0012_RS14225 or BTHUR0012_RS17630 or BTHUR0012_RS09015 or BTHUR0012_RS00970 or BTHUR0012_RS04475 or BTHUR0012_RS03205 or BTHUR0012_RS05830 or BTHUR0012_RS00975).
- Choline [extracellular space] + H+ [extracellular space] <-> Choline [cytosol] + H+ [cytosol]. choline transport via proton symport, reversible, encoded by BTHUR0012_RS26845.
- Citrate [extracellular space] + H+ [extracellular space] -> Citrate [cytosol] + H+ [cytosol]. citrate transport in via proton symport, no gene assigned.
- CO2 [extracellular space] <-> CO2 [cytosol]. CO2 Transporter via Diffusion, no gene assigned.
- Co2+ [cytosol] <-> Co2+ [extracellular space]. cobalt transport in/out via permease (no H+), encoded by BTHUR0012_RS09815 or BTHUR0012_RS15130 or BTHUR0012_RS20165 or BTHUR0012_RS16305.
- ATP [cytosol] + crotonobetaine [extracellular space] + H2O [cytosol] -> ADP [cytosol] + crotonobetaine [cytosol] + H+ [cytosol] + phosphate [cytosol]. Crotono-betaine ABC transport, encoded by (BTHUR0012_RS10940 or BTHUR0012_RS13050) and (BTHUR0012_RS13040 or BTHUR0012_RS10940) and (BTHUR0012_RS13045 or BTHUR0012_RS10935).
- Cytidine [extracellular space] + H+ [extracellular space] <-> Cytidine [cytosol] + H+ [cytosol]. Cytidine Transport in via Proton Symport, Reversible, encoded by BTHUR0012_RS25960.
- 2-deoxyadenosine [extracellular space] + H+ [extracellular space] <-> 2-deoxyadenosine [cytosol] + H+ [cytosol]. deoxyadenosine transport in via proton symport reversible, encoded by BTHUR0012_RS25960 and unknown gene.
- Deoxycytidine [extracellular space] + H+ [extracellular space] <-> Deoxycytidine [cytosol] + H+ [cytosol]. deoxycytidine transport in via proton symport reversible, encoded by BTHUR0012_RS25960.
- ATP [cytosol] + Dextrin [extracellular space] + H2O [cytosol] -> ADP [cytosol] + Dextrin [cytosol] + H+ [cytosol] + phosphate [cytosol]. Dextrin uptake via ABC transporter, no gene assigned.
- ATP [cytosol] + Gemcitabine [extracellular space] + H2O [cytosol] -> ADP [cytosol] + Gemcitabine [cytosol] + H+ [cytosol] + phosphate [cytosol]. Gemcitabine (2,2-difluorodeoxycytidine) Purine nucleoside ABC transporter, no gene assigned.
- 2,2-Difluorodeoxyuridine [cytosol] -> 2,2-Difluorodeoxyuridine [extracellular space]. 2,2-Difluorodeoxyuridine export, no gene assigned.
- Deoxyguanosine [extracellular space] + H+ [extracellular space] -> Deoxyguanosine [cytosol] + H+ [cytosol]. deoxyguanosine transport in via proton symport, encoded by BTHUR0012_RS25960.
- Deoxyinosine [extracellular space] + H+ [extracellular space] -> Deoxyinosine [cytosol] + H+ [cytosol]. deoxyinosine transport in via proton symport, encoded by BTHUR0012_RS25960.
- ATP [cytosol] + 2-deoxy-D-ribose [extracellular space] + H2O [cytosol] -> ADP [cytosol] + 2-deoxy-D-ribose [cytosol] + H+ [cytosol] + phosphate [cytosol]. Deoxyribose transport via ABC system, encoded by BTHUR0012_RS03260 and BTHUR0012_RS03265 and BTHUR0012_RS03255 and BTHUR0012_RS03270.
- Deoxyuridine [extracellular space] + H+ [extracellular space] -> Deoxyuridine [cytosol] + H+ [cytosol]. deoxyuridine transport in via proton symport, encoded by BTHUR0012_RS25960.
- ATP [cytosol] + ethanesulfonate [extracellular space] + H2O [cytosol] -> ADP [cytosol] + ethanesulfonate [cytosol] + H+ [cytosol] + phosphate [cytosol]. ethanesulfonate transport via ABC system, encoded by BTHUR0012_RS13905 and BTHUR0012_RS13895 and BTHUR0012_RS13900.
- Ethanol [extracellular space] + H+ [extracellular space] <-> Ethanol [cytosol] + H+ [cytosol]. ethanol reversible transport via proton symport, no gene assigned.
- 5-Fluorocytosine [extracellular space] <-> 5-Fluorocytosine [cytosol]. 5-fluorocytosine transport via Faciliated Diffusion, encoded by 527028.3.5765.peg.
- ATP [cytosol] + Fe2+ [extracellular space] + H2O [cytosol] -> ADP [cytosol] + Fe2+ [cytosol] + H+ [cytosol] + phosphate [cytosol]. iron (II) transport via ABC system, encoded by BTHUR0012_RS24130 or BTHUR0012_RS03490 or BTHUR0012_RS03485.
- ATP [cytosol] + Fe3+ [extracellular space] + H2O [cytosol] -> ADP [cytosol] + Fe3+ [cytosol] + H+ [cytosol] + phosphate [cytosol]. iron (III) transport via ABC system (EC 3.6.3.30), no gene assigned.
- ATP [cytosol] + Ferrichrome [extracellular space] + H2O [cytosol] -> ADP [cytosol] + Ferrichrome [cytosol] + H+ [cytosol] + phosphate [cytosol]. Ferrichrome transport via ABC module, encoded by unknown genes and (BTHUR0012_RS26555 or BTHUR0012_RS16900 or BTHUR0012_RS01835) and unknown gene.
- ATP [cytosol] + 2 Citrate [extracellular space] + Fe3+ [extracellular space] + H2O [cytosol] -> ADP [cytosol] + 2 Citrate [cytosol] + Fe3+ [cytosol] + H+ [cytosol] + phosphate [cytosol]. iron (III) dicitrate transport via ABC system, encoded by BTHUR0012_RS16905.
- ATP [cytosol] + Folate [cytosol] + H2O [cytosol] -> ADP [cytosol] + Folate [extracellular space] + H+ [cytosol] + phosphate [cytosol]. Folate Transport by ABCa11, encoded by 527028.3.2929_27.peg.
- Formate [extracellular space] + H+ [extracellular space] <-> Formate [cytosol] + H+ [cytosol]. formate transport in via proton symport, encoded by BTHUR0012_RS18345 or BTHUR0012_RS17725.
- D-Fructose [extracellular space] + Phosphoenolpyruvate [cytosol] -> D-Fructose 1-phosphate [cytosol] + Pyruvate [cytosol]. D-fructose transport via PEP:Pyr PTS, encoded by BTHUR0012_RS18395 and unknown gene and BTHUR0012_RS20365 and BTHUR0012_RS18395 and BTHUR0012_RS18395.
- galactitol [extracellular space] + Phosphoenolpyruvate [cytosol] -> Galactitol 1-phosphate [cytosol] + Pyruvate [cytosol]. Galactitol transport via PEP:Pyr PTS, encoded by unknown genes and BTHUR0012_RS20365.
- D-Galactose [extracellular space] <-> D-Galactose [cytosol]. Galactose Transport (Uniport), no gene assigned.
- D-Glucosamine [extracellular space] + Phosphoenolpyruvate [cytosol] -> D-Glucosamine 6-phosphate [cytosol] + Pyruvate [cytosol]. D-glucosamine transport via PEP:Pyr PTS, encoded by BTHUR0012_RS20365 and unknown gene.
- ATP [cytosol] + gamma-butyrobetaine [extracellular space] + H2O [cytosol] -> ADP [cytosol] + gamma-butyrobetaine [cytosol] + H+ [cytosol] + phosphate [cytosol]. gbbtn[c] ABC transport, encoded by (BTHUR0012_RS10940 or BTHUR0012_RS13040) and (BTHUR0012_RS13045 or BTHUR0012_RS10935) and (BTHUR0012_RS10940 or BTHUR0012_RS13050).
- glycolaldehyde [extracellular space] <-> glycolaldehyde [cytosol]. Glycoaldehydye reversible transport, no gene assigned.
- D-gluconate [extracellular space] + H+ [extracellular space] <-> D-gluconate [cytosol] + H+ [cytosol]. D-gluconate transport via proton symport, reversible, encoded by BTHUR0012_RS00830.
- ATP [cytosol] + D-glucose [extracellular space] + H2O [cytosol] -> ADP [cytosol] + D-glucose [cytosol] + H+ [cytosol] + phosphate [cytosol]. D-glucose transport via ABC system (EC 3.6.3.17), encoded by BTHUR0012_RS08730.
- D-glucose [extracellular space] + Phosphoenolpyruvate [cytosol] -> D-Glucose 6-phosphate [cytosol] + Pyruvate [cytosol]. D-glucose transport via PEP:Pyr PTS, encoded by (BTHUR0012_RS26220 and unknown genes and BTHUR0012_RS26220 and unknown genes and BTHUR0012_RS20365) or (BTHUR0012_RS02000 and BTHUR0012_RS02000).
- D-glucose [extracellular space] + H+ [extracellular space] -> D-glucose [cytosol] + H+ [cytosol]. D-glucose transport in via proton symport, encoded by BTHUR0012_RS15545.
- ATP [cytosol] + L-glutamine [extracellular space] + H2O [cytosol] -> ADP [cytosol] + L-glutamine [cytosol] + H+ [cytosol] + phosphate [cytosol]. L-glutamine transport via ABC system (EC 3.6.3.21), encoded by 527028.3.1143_25.peg or 527028.3.701_24.peg.
- L-glutamine [extracellular space] + Sodium [extracellular space] -> L-glutamine [cytosol] + Sodium [cytosol]. Transport of L-Glutamine  via Sodium Symport, Reversible, encoded by BTHUR0012_RS15205.
- L-glutamate [extracellular space] + H+ [extracellular space] <-> L-glutamate [cytosol] + H+ [cytosol]. L-glutamate transport via proton symport, reversible, encoded by BTHUR0012_RS06830 or (BTHUR0012_RS07055 or BTHUR0012_RS08615).
- ATP [cytosol] + Glycyl-L-asparagine [extracellular space] + H2O [cytosol] -> ADP [cytosol] + Glycyl-L-asparagine [cytosol] + H+ [cytosol] + phosphate [cytosol]. Glycyl-L-asparagine transport via ABC system, encoded by (BTHUR0012_RS01175 or BTHUR0012_RS04495 or BTHUR0012_RS05820 or BTHUR0012_RS21980) or (BTHUR0012_RS04375 or BTHUR0012_RS21995 or BTHUR0012_RS00925 or BTHUR0012_RS10880 or BTHUR0012_RS05810 or BTHUR0012_RS11425 or BTHUR0012_RS04485) or (BTHUR0012_RS04490 or BTHUR0012_RS01170 or BTHUR0012_RS21985 or BTHUR0012_RS05815 or BTHUR0012_RS03225) or (BTHUR0012_RS09770 or BTHUR0012_RS04195 or BTHUR0012_RS00940 or BTHUR0012_RS14225 or BTHUR0012_RS17630 or BTHUR0012_RS14080 or BTHUR0012_RS05800 or BTHUR0012_RS17635 or BTHUR0012_RS22000 or BTHUR0012_RS01150 or BTHUR0012_RS17640 or BTHUR0012_RS30445 or BTHUR0012_RS04475 or BTHUR0012_RS00970 or BTHUR0012_RS09015 or BTHUR0012_RS03205 or BTHUR0012_RS00975 or BTHUR0012_RS05830).
- ATP [cytosol] + Glycyl-L-aspartate [extracellular space] + H2O [cytosol] -> ADP [cytosol] + Glycyl-L-aspartate [cytosol] + H+ [cytosol] + phosphate [cytosol]. Glycyl-L-aspartate transport via ABC system, encoded by (BTHUR0012_RS21980 or BTHUR0012_RS04495 or BTHUR0012_RS05820 or BTHUR0012_RS01175) or (BTHUR0012_RS21995 or BTHUR0012_RS04375 or BTHUR0012_RS04485 or BTHUR0012_RS11425 or BTHUR0012_RS05810 or BTHUR0012_RS10880 or BTHUR0012_RS00925) or (BTHUR0012_RS04490 or BTHUR0012_RS01170 or BTHUR0012_RS05815 or BTHUR0012_RS21985 or BTHUR0012_RS03225) or (BTHUR0012_RS04475 or BTHUR0012_RS09015 or BTHUR0012_RS00970 or BTHUR0012_RS03205 or BTHUR0012_RS05830 or BTHUR0012_RS00975 or BTHUR0012_RS09770 or BTHUR0012_RS04195 or BTHUR0012_RS00940 or BTHUR0012_RS14080 or BTHUR0012_RS14225 or BTHUR0012_RS17630 or BTHUR0012_RS17640 or BTHUR0012_RS30445 or BTHUR0012_RS05800 or BTHUR0012_RS17635 or BTHUR0012_RS22000 or BTHUR0012_RS01150).
- ATP [cytosol] + glycine betaine [extracellular space] + H2O [cytosol] -> ADP [cytosol] + glycine betaine [cytosol] + H+ [cytosol] + phosphate [cytosol]. Glycine betaine transport via ABC system, encoded by ((BTHUR0012_RS10940 or BTHUR0012_RS13050) and (BTHUR0012_RS13045 or BTHUR0012_RS10935) and (BTHUR0012_RS13040 or BTHUR0012_RS10940)) or (BTHUR0012_RS10935 or BTHUR0012_RS13045).
- glycine betaine [extracellular space] + H+ [extracellular space] <-> glycine betaine [cytosol] + H+ [cytosol]. Glycine betaine transport via proton symport, reversible, encoded by BTHUR0012_RS02700 or BTHUR0012_RS25940.
- ATP [cytosol] + Glycerol 3-phosphate [extracellular space] + H2O [cytosol] -> ADP [cytosol] + Glycerol 3-phosphate [cytosol] + H+ [cytosol] + phosphate [cytosol]. sn-Glycerol 3-phosphate transport via ABC system (EC 3.6.3.20), encoded by BTHUR0012_RS02765 or BTHUR0012_RS02780 or BTHUR0012_RS02775 or BTHUR0012_RS02770.
- Glycerol 3-phosphate [extracellular space] + H+ [extracellular space] -> Glycerol 3-phosphate [cytosol] + H+ [cytosol]. glycerol-3-phosphate transport in via proton symport irreversible, encoded by BTHUR0012_RS03230.
- ATP [cytosol] + Gly-Cys [extracellular space] + H2O [cytosol] -> ADP [cytosol] + Gly-Cys [cytosol] + H+ [cytosol] + phosphate [cytosol]. Gly-Cys ABC transporter, encoded by (BTHUR0012_RS01175 or BTHUR0012_RS21980 or BTHUR0012_RS04495 or BTHUR0012_RS05820) or (BTHUR0012_RS21995 or BTHUR0012_RS04375 or BTHUR0012_RS04485 or BTHUR0012_RS11425 or BTHUR0012_RS05810 or BTHUR0012_RS00925 or BTHUR0012_RS10880) or (BTHUR0012_RS05815 or BTHUR0012_RS21985 or BTHUR0012_RS03225 or BTHUR0012_RS04490 or BTHUR0012_RS01170) or (BTHUR0012_RS09770 or BTHUR0012_RS04195 or BTHUR0012_RS00940 or BTHUR0012_RS14225 or BTHUR0012_RS17630 or BTHUR0012_RS14080 or BTHUR0012_RS05800 or BTHUR0012_RS17635 or BTHUR0012_RS22000 or BTHUR0012_RS01150 or BTHUR0012_RS17640 or BTHUR0012_RS30445 or BTHUR0012_RS04475 or BTHUR0012_RS00970 or BTHUR0012_RS09015 or BTHUR0012_RS03205 or BTHUR0012_RS05830 or BTHUR0012_RS00975).

Subsystem: Transport, extracellular